GCA_900106755.1 (dienerlab/2026_strain_course): pyruvate fermentation to acetoin III
Organism: an organism or community that the file does not name
3 reactions and 2 genes.

1. pyruvate:thiamin diphosphate acetaldehydetransferase (decarboxylating), EC 2.2.1.6
   Pyruvate + H+ + TPP => CO2 + 2-Hydroxyethyl-ThPP  (cytosol)
   Genes: FNNN01000004_1_155 or FNNN01000026_1_16
   KEGG R00014; MetaNetX MNXR102428

2. 4-Methyl-2-oxopentanoate decarboxylase, EC 4.1.1.72
   H+ + 4MOP => CO2 + 3-Methylbutanal  (cytosol)
   MetaNetX MNXR95033

3. pyruvate decarboxylase (acetoin-forming)
   Pyruvate + H+ + Acetaldehyde => CO2 + ACTN  (cytosol)
   Genes: FNNN01000004_1_155
   MetaNetX MNXR123129

Genes: FNNN01000004_1_155, FNNN01000026_1_16